Porphyrin and chlorophyll metabolism in an organism or community that the file does not name
Subsystem of Bacteroides_59 (cgj-tang/MAMBO_MCMC_run), a genome-scale metabolic model of an organism or community that the file does not name. It holds 17 reactions and 5 genes.
The model file names no subsystems; reactions are grouped by the subsystem or pathway that their identifiers have in BiGG, VMH, KEGG or MetaCyc, so a group may be only a fragment of its pathway.

1. cob(I)alamin adenosyltransferase, EC 2.5.1.17
   ATP + Cbl <=> Calomide + Triphosphate  (cytosol_0)
   Genes: kb|g.1678.peg.917

2. ATP:cobinamide Cobeta-adenosyltransferase, EC 2.5.1.17
   ATP + Cobinamide <=> Triphosphate + Adenosyl cobinamide  (cytosol_0)
   Genes: kb|g.1678.peg.917

3. ATP:cob(I)yrinic acid-a,c-diamide Cobeta-adenosyltransferase, EC 2.5.1.17
   ATP + Cob(I)yrinate diamide <=> Triphosphate + Adenosyl cobyrinate diamide  (cytosol_0)
   Genes: kb|g.1678.peg.917

4. rxn04413, EC 2.7.1.156
   GTP + Adenosyl cobinamide => GDP + H+ + Adenosyl cobinamide phosphate  (cytosol_0)
   Genes: unknown gene

5. Adenosyl cobinamide phosphate guanyltransferase, EC 2.7.7.62
   GTP + H+ + Adenosyl cobinamide phosphate => PPi + Adenosylcobinamide-GDP  (cytosol_0)
   Genes: unknown gene

6. Adenosylcobalamin 5'-phosphate synthase, EC 2.7.8.26
   alpha-Ribazole + Adenosylcobinamide-GDP => GMP + Calomide  (cytosol_0)
   Genes: unknown gene

7. rxn06979, EC 6.3.5.11
   2 H2O + 2 ATP + 2 L-Glutamine + Cobyrinate <=> 2 ADP + 2 Phosphate + 2 L-Glutamate + 2 H+ + Cob(II)yrinate diamide  (cytosol_0)
   Genes: (kb|g.1678.peg.1377) or (kb|g.1678.peg.1728)

8. L-Glutamate:tRNA(Glu) ligase (AMP-forming), EC 6.1.1.17, 6.1.1.24
   ATP + L-Glutamate + H+ + tRNA-Glu => PPi + AMP + L-Glutamyl-tRNA-Glu  (cytosol_0)
   Genes: kb|g.1678.peg.762

9. Protoporphyrin ferro-lyase, EC 4.99.1.1
   Heme + 2 H+ => Protoporphyrin + Fe2+  (cytosol_0)
   Genes: unknown gene

10. Protoporphyrinogen-IX:oxygen oxidoreductase, EC 1.3.3.4
   6 H2O + 2 Protoporphyrin => 3 O2 + 2 ProtoporphyrinogenIX  (cytosol_0)
   Genes: unknown gene

11. Coproporphyrinogen:oxygen oxidoreductase(decarboxylating), EC 1.3.3.3
   2 H2O + 2 CO2 + ProtoporphyrinogenIX => O2 + 2 H+ + CoproporphyrinogenIII  (cytosol_0)
   Genes: unknown gene

12. Uroporphyrinogen-III carboxy-lyase, EC 4.1.1.37
   4 CO2 + CoproporphyrinogenIII => 4 H+ + UroporphyrinogenIII  (cytosol_0)
   Genes: unknown gene

13. S-Adenosyl-L-methionine:uroporphyrin-III C-methyltransferase, EC 2.1.1.107
   2 S-Adenosyl-L-methionine + UroporphyrinogenIII => 2 S-Adenosyl-homocysteine + 2 H+ + Precorrin 2  (cytosol_0)
   Genes: unknown gene

14. S-Adenosyl-L-methionine:uroporphyrin-III C-methyltransferase, EC 1.3.1.76
   NAD + Precorrin 2 => NADH + H+ + Sirohydrochlorin  (cytosol_0)
   Genes: unknown gene

15. S-Adenosyl-L-methionine:uroporphyrin-III C-methyltransferase, EC 4.99.1.4
   Sirohydrochlorin + Fe2+ => 2 H+ + Siroheme  (cytosol_0)
   Genes: unknown gene

16. Nicotinate-nucleotide:dimethylbenzimidazole, EC 2.4.2.21
   Nicotinate ribonucleotide + Dimethylbenzimidazole => H+ + Niacin + alpha-Ribazole 5'-phosphate  (cytosol_0)
   Genes: unknown gene

17. alpha-ribazole 5-phosphate phosphatase, EC 3.1.3.73
   H2O + alpha-Ribazole 5'-phosphate => Phosphate + H+ + alpha-Ribazole  (cytosol_0)
   Genes: kb|g.1678.peg.2851